Pentose and glucuronate interconversions - Pectobacterium atrosepticum SCRI1043
KEGG pathway eca00040
Organism: Pectobacterium atrosepticum SCRI1043 (Prokaryotes > Bacteria > Enterobacteria > Pectobacterium)
Derived from the reference map by orthology, which does not show that the pathway is active here.
Class: Metabolism > Carbohydrate metabolism

Glucuronate degradation, glucuronate => pyruvate + glyceraldehyde-3P (module M00061, complete in this genome):
Step 1: D-Glucuronate <=> D-Fructuronate (R01482, EC 5.3.1.12). Catalysed by glucuronate isomerase: uxaC (ECA0645).
Step 2: D-Fructuronate <=> D-Mannonate. D-Mannonate + NAD+ <=> D-Fructuronate + NADH + H+ (R02454, EC 1.1.1.57). Catalysed by fructuronate reductase: uxuB (ECA0819), ECA0920.
Step 3: D-Mannonate <=> 2-Dehydro-3-deoxy-D-gluconate. D-Mannonate <=> 2-Dehydro-3-deoxy-D-gluconate + H2O (R05606, EC 4.2.1.8). Catalysed by mannonate dehydratase: uxuA (ECA1093); mannonate dehydratase: rspA (ECA0917), ECA0189.
Step 4: 2-Dehydro-3-deoxy-D-gluconate <=> 2-Dehydro-3-deoxy-6-phospho-D-gluconate. ATP + 2-Dehydro-3-deoxy-D-gluconate <=> ADP + 2-Dehydro-3-deoxy-6-phospho-D-gluconate (R01541, EC 2.7.1.45). Catalysed by 2-dehydro-3-deoxygluconokinase: kdgK (ECA4360).
Step 5: 2-Dehydro-3-deoxy-6-phospho-D-gluconate <=> Pyruvate + D-Glyceraldehyde 3-phosphate. 2-Dehydro-3-deoxy-6-phospho-D-gluconate <=> D-Glyceraldehyde 3-phosphate + Pyruvate (R05605, EC 4.1.2.14). Catalysed by 2-dehydro-3-deoxyphosphogluconate aldolase / (4S)-4-hydroxy-2-oxoglutarate aldolase: eda (ECA2478).

Galacturonate degradation, bacteria, galacturonate => pyruvate + glyceraldehyde-3P (module M00631, complete in this genome):
Step 1: D-Galacturonate <=> D-Tagaturonate (R01983, EC 5.3.1.12). Catalysed by glucuronate isomerase: uxaC.
Step 2: D-Tagaturonate => D-Altronate. D-Altronate + NAD+ <=> D-Tagaturonate + NADH + H+ (R02555, EC 1.1.1.58). Catalysed by tagaturonate reductase: uxaB2 (ECA4383), uxaB1 (ECA0646).
Step 3: D-Altronate => 2-Dehydro-3-deoxy-D-gluconate. D-Altronate <=> 2-Dehydro-3-deoxy-D-gluconate + H2O (R01540, EC 4.2.1.7). Catalysed by altronate hydrolase: uxaA (ECA0647).
Step 4: 2-Dehydro-3-deoxy-D-gluconate <=> 2-Dehydro-3-deoxy-6-phospho-D-gluconate. Reaction R01541 (kdgK), as in step 4 of module M00061.
Step 5: 2-Dehydro-3-deoxy-6-phospho-D-gluconate <=> Pyruvate + D-Glyceraldehyde 3-phosphate. Reaction R05605 (eda), as in step 5 of module M00061.

Pectin degradation (module M00081, partly present):
Step 1: Pectin => Pectate. Pectin + n H2O <=> n Methanol + Pectate (R02362, EC 3.1.1.11). Catalysed by pectinesterase: pemA (ECA3253), pmeB (ECA0107).
Step 2: Pectate => Digalacturonate. Pectate + H2O <=> Digalacturonate + Pectate (R02360, EC 3.2.1.15). Catalysed by polygalacturonase: pehA (ECA1095).
Step 3: Digalacturonate => D-Galacturonate. Reaction R07413. No gene is listed for this step.

Further reactions:
  UDP-glucose <=> UDP-glucuronate. UDP-glucose + H2O + 2 NAD+ <=> UDP-glucuronate + 2 NADH + 2 H+ (R00286, EC 1.1.1.22). Catalysed by UDPglucose 6-dehydrogenase: ugd (ECA3147).
  D-Xylulose <=> D-Xylulose 5-phosphate. ATP + D-Xylulose <=> ADP + D-Xylulose 5-phosphate (R01639, EC 2.7.1.17). Catalysed by xylulokinase: xylB (ECA0096).
  D-Glucose 1-phosphate => UDP-glucose. UTP + D-Glucose 1-phosphate <=> Diphosphate + UDP-glucose (R00289, EC 2.7.7.9). Catalysed by UTP--glucose-1-phosphate uridylyltransferase: galF (ECA1443), galU (ECA2329).
  L-Gulonate <=> D-Fructuronate. L-Gulonate + NAD+ <=> D-Fructuronate + NADH + H+ (R10848, EC 1.1.1.380). Catalysed by L-gulonate 5-dehydrogenase: rspB (ECA0918).
  L-Xylulose <=> L-Xylulose 1-phosphate. ATP + L-Xylulose <=> ADP + L-Xylulose 1-phosphate (R01902, EC 2.7.1.5). Catalysed by rhamnulokinase: rhaB (ECA0440).
  L-Xylulose 1-phosphate <=> Glycerone phosphate + Glycolaldehyde (R01785, EC 4.1.2.19). Catalysed by rhamnulose-1-phosphate aldolase: rhaD (ECA0438).
  D-Xylose <=> D-Xylulose (R01432, EC 5.3.1.5). Catalysed by xylose isomerase: xylA (ECA0097).
  Pectate => D-Galacturonate. Pectate + H2O <=> D-Galacturonate + Pectate (R01982, EC 3.2.1.15). Catalysed by polygalacturonase: pehA.
  Pectate => 4-(4-Deoxy-alpha-D-gluc-4-enuronosyl)-D-galacturonate. Pectate <=> 4-(4-Deoxy-alpha-D-gluc-4-enuronosyl)-D-galacturonate + Pectate (R02361, EC 4.2.2.2, 4.2.2.9). Catalysed by pectate lyase: pelA (ECA4067), pelB (ECA4068), pelC (ECA4069), ECA2135, ECA3112; pectate disaccharide-lyase: pelW (ECA2402); pectate disaccharide-lyase: pelX (ECA4510).
  4-(4-Deoxy-alpha-D-gluc-4-enuronosyl)-D-galacturonate => 5-Dehydro-4-deoxy-D-glucuronate. 4-(4-Deoxy-alpha-D-gluc-4-enuronosyl)-D-galacturonate <=> 2 5-Dehydro-4-deoxy-D-glucuronate (R04382, EC 4.2.2.6). Catalysed by oligogalacturonide lyase: ogl (ECA2426).
  5-Dehydro-4-deoxy-D-glucuronate <=> (4S)-4,6-Dihydroxy-2,5-dioxohexanoate (R04383, EC 5.3.1.17). Catalysed by 4-deoxy-L-threo-5-hexosulose-uronate ketol-isomerase: kduI1 (ECA2400), kduI2 (ECA4125).
  Digalacturonate => 4-Deoxy-L-threo-hex-4-enopyranuronate. Digalacturonate <=> 4-Deoxy-L-threo-hex-4-enopyranuronate + D-Galacturonate (R13198, EC 4.2.2.6). Catalysed by oligogalacturonide lyase: ogl.
  4-Deoxy-L-threo-hex-4-enopyranuronate <=> 5-Dehydro-4-deoxy-D-glucuronate (R13196, EC 4.2.99.25). Catalysed by unsaturated pyranuronate lyase: kdgF (ECA2399).
  2-Dehydro-3-deoxy-D-gluconate <=> (4S)-4,6-Dihydroxy-2,5-dioxohexanoate. 2-Dehydro-3-deoxy-D-gluconate + NAD+ <=> (4S)-4,6-Dihydroxy-2,5-dioxohexanoate + NADH + H+ (R01542, EC 1.1.1.127). Catalysed by 2-dehydro-3-deoxy-D-gluconate 5-dehydrogenase: kduD (ECA2401).
  D-Ribulose 5-phosphate <=> D-Xylulose 5-phosphate (R01529, EC 5.1.3.1). Catalysed by ribulose-phosphate 3-epimerase: rpe (ECA4089).
  D-Ribulose <=> D-Ribulose 5-phosphate. ATP + D-Ribulose <=> ADP + D-Ribulose 5-phosphate (R01526, EC 2.7.1.16). Catalysed by L-ribulokinase: araB (ECA2274).
  L-Arabinose <=> L-Ribulose (R01761, EC 5.3.1.4). Catalysed by L-arabinose isomerase: araA (ECA2275).
  L-Ribulose <=> L-Ribulose 5-phosphate. ATP + L-Ribulose <=> ADP + L-Ribulose 5-phosphate (R02439, EC 2.7.1.16). Catalysed by L-ribulokinase: araB.
  L-Ribulose 5-phosphate <=> D-Xylulose 5-phosphate (R05850, EC 5.1.3.4). Catalysed by L-ribulose-5-phosphate 4-epimerase: araD (ECA1960).

Modules complete in this genome:
  Glucuronate degradation, glucuronate => pyruvate + glyceraldehyde-3P (M00061)
  Galacturonate degradation, bacteria, galacturonate => pyruvate + glyceraldehyde-3P (M00631)
